Phosphatidylethanolamine Biosynthesis PE(22:4(7Z,10Z,13Z,16Z)/20:4(8Z,11Z,14Z,17Z)) (SMP0015740, PW016612)

Organism: Homo sapiens
Category: Metabolite Pathway / Metabolic

Description
Phosphatidylethanolamines (PE) are a class of phospholipids that incorporate a phosphoric acid headgroup into a diacylglycerol backbone. They are the second most abundant phospholipid in eukaryotic cell membranes, and contrary to phosphatidylcholine, it is concentrated with phosphatidylserine in the cell membrane's inner leaflet. In Homo sapiens, there exist two phosphatidylethanolamine biosynthesis pathways. In the visualization, all enzymes that are dark green in colour are membrane-localized. The first pathway synthesizes phosphatidylethanolamine from ethanolamine via the Kennedy pathway. First, the cytosol-localized enzyme choline/ethanolamine kinase catalyzes the conversion of choline into phosphocholine. Second, choline-phosphate cytidylyltransferase, localized to the endoplasmic reticulum membrane, catalyzes the conversion of phosphocholine to CDP-choline. Last, choline/ethanolaminephosphotransferase catalyzes phosphatidylcholine biosynthesis from CDP-choline. It requires either magnesium or manganese ions as cofactors. Phosphatidylethanolamine is also synthesized from phosphatidylserine at the mitochondrial inner membrane by phosphatidylserine decarboxylase. Phosphatidylserine, itself, is synthesized using a base-exchange reaction with phosphatidylcholine. This reaction is catalyzed by phosphatidylserine synthase which is located in the endoplasmic reticulum membrane.

Reactions
1. L-Serine + PC(22:4(7Z,10Z,13Z,16Z)/20:4(8Z,11Z,14Z,17Z)) => Choline + PS(22:4(7Z,10Z,13Z,16Z)/20:4(8Z,11Z,14Z,17Z)); enzyme: Phosphatidylserine synthase 1 (PTDSS1); EC 2.7.8.-
2. PS(22:4(7Z,10Z,13Z,16Z)/20:4(8Z,11Z,14Z,17Z)) => PE(22:4(7Z,10Z,13Z,16Z)/20:4(8Z,11Z,14Z,17Z)) + Carbon dioxide; enzyme: Phosphatidylserine decarboxylase proenzyme (PISD)
3. Ethanolamine + Adenosine triphosphate => Adenosine diphosphate + Hydrogen Ion + O-Phosphoethanolamine; enzyme: Choline kinase alpha (CHKA); EC 2.7.1.82
4. Cytidine triphosphate + O-Phosphoethanolamine => CDP-Ethanolamine + Pyrophosphate; enzyme: Ethanolamine-phosphate cytidylyltransferase (PCYT2); EC 2.7.7.14
5. CDP-Ethanolamine + DG(22:4(7Z,10Z,13Z,16Z)/20:4(8Z,11Z,14Z,17Z)/0:0) => Cytidine monophosphate + PE(22:4(7Z,10Z,13Z,16Z)/20:4(8Z,11Z,14Z,17Z)); enzyme: Choline/ethanolaminephosphotransferase 1 (CEPT1)

Linked pathways
Phosphatidylcholine Biosynthesis via PC(22:4(7Z,10Z,13Z,16Z)/20:4(8Z,11Z,14Z,17Z))

Proteins
Phosphatidylserine synthase 1 (PTDSS1, P48651); Phosphatidylserine decarboxylase proenzyme (PISD, Q9UG56); Ethanolamine-phosphate cytidylyltransferase (PCYT2, Q99447); Choline/ethanolaminephosphotransferase 1 (CEPT1, Q9Y6K0); Choline kinase alpha (CHKA, P35790)

Metabolites
Adenosine diphosphate; Adenosine triphosphate; CDP-Ethanolamine; Carbon dioxide; Choline; Cytidine monophosphate; Cytidine triphosphate; DG(22:4(7Z,10Z,13Z,16Z)/20:4(8Z,11Z,14Z,17Z)/0:0); Ethanolamine; Hydrogen Ion; L-Serine; O-Phosphoethanolamine; PC(22:4(7Z,10Z,13Z,16Z)/20:4(8Z,11Z,14Z,17Z)); PE(22:4(7Z,10Z,13Z,16Z)/20:4(8Z,11Z,14Z,17Z)); PS(22:4(7Z,10Z,13Z,16Z)/20:4(8Z,11Z,14Z,17Z)); Pyrophosphate

References
PMID 22791820, PMID 10893425, PMID 19915674, PMID 1618328, PMID 16554811, PMID 15489334, PMID 9083101, PMID 14702039